Fatty acid degradation in Clostridium botulinum BKT015925
Subsystem of Path2Models BMID000000140584, a genome-scale metabolic model of Clostridium botulinum BKT015925. It holds 8 reactions and 11 genes.
The model assigns no subsystems; reactions are grouped by the KEGG pathway of their KEGG reaction, so a group may be only a fragment of its pathway. Arrows are two-way because the pipeline did not curate directions.

1. Butanoyl-CoA:oxygen 2-oxidoreductase, EC 1.3.3.6, 1.3.8.1, 1.3.8.7, 1.3.99.-, 1.3.99.2, 1.3.99.3
   H(+) + crotonoyl-CoA(4-) + FADH2 <-> H(+) + butanoyl-CoA + FAD  (intracellular)
   Genes: CbC4_1602

2. butanoyl-CoA:acetyl-CoA C-butanoyltransferase, EC 2.3.1.155, 2.3.1.16, 2.3.1.9
   CoA + 3-oxohexanoyl-CoA <-> acetyl-CoA(4-) + butanoyl-CoA  (intracellular)
   Genes: CbC4_1347 or CbC4_2271 or CbC4_2339

3. Acetyl-CoA:acetyl-CoA C-acetyltransferase, EC 2.3.1.16, 2.3.1.9
   CoA + acetoacetyl-CoA(4-) <-> 2 acetyl-CoA(4-)  (intracellular)
   Genes: CbC4_1347 or CbC4_2271 or CbC4_2339

4. Hexanoyl-CoA:(acceptor) 2,3-oxidoreductase, EC 1.3.3.6, 1.3.8.1, 1.3.8.7, 1.3.8.8, 1.3.99.-, 1.3.99.13, 1.3.99.2, 1.3.99.3
   H(+) + FADH2 + trans-hex-2-enoyl-CoA <-> H(+) + hexanoyl-CoA + FAD  (intracellular)
   Genes: CbC4_1602

5. (S)-3-Hydroxybutanoyl-CoA hydro-lyase, EC 4.2.1.-, 4.2.1.116, 4.2.1.17, 4.2.1.55
   H2O + crotonoyl-CoA(4-) <-> (S)-3-hydroxybutanoyl-CoA(4-)  (intracellular)
   Genes: CbC4_1599 or CbC4_2221

6. (S)-3-Hydroxybutanoyl-CoA:NAD+ oxidoreductase, EC 1.1.1.157, 1.1.1.211, 1.1.1.35
   H(+) + NADH(2-) + acetoacetyl-CoA(4-) <-> (S)-3-hydroxybutanoyl-CoA(4-) + NAD(+)  (intracellular)
   Genes: CbC4_2217 or CbC4_2340

7. primary_alcohol:NAD+ oxidoreductase, EC 1.1.1.1, 1.1.1.71
   H(+) + NADH(2-) + aldehyde <-> NAD(+) + a primary alcohol  (intracellular)
   Genes: MetaCyc_GHKW_734_MONOMER or MetaCyc_GHKW_1772_MONOMER

8. Aldehyde:NAD+ oxidoreductase, EC 1.2.1.3, 1.2.1.5
   H2O + aldehyde + NAD(+) <-> 2 H(+) + NADH(2-) + fatty acid anion  (intracellular)
   Genes: MetaCyc_GHKW_1766_MONOMER